# Cardiolipin Biosynthesis CL(14:1(9Z)/14:1(11Z)/15:1(11Z)/27:1(11Z)) (PW010396)

Organism: Saccharomyces cerevisiae S288C
Source: YMDB

## Reactions of these enzymes among the pathway's metabolites
1. PA(14:1(9Z)/14:1(11Z)) + Hydrogen Ion + Cytidine triphosphate => Pyrophosphate + CDP-DG(14:1(9Z)/14:1(11Z)); enzyme: Phosphatidate cytidylyltransferase (CDS1), Phosphatidate cytidylyltransferase, mitochondrial (TAM41)
2. CDP-DG(14:1(9Z)/14:1(11Z)) + Glycerol 3-phosphate => PGP(16:0/16:0) + Hydrogen Ion + Cytidine monophosphate; enzyme: CDP-diacylglycerol--glycerol-3-phosphate 3-phosphatidyltransferase (PGS1)
3. PGP(16:0/16:0) + water => phosphate + PG(16:0/16:0); enzyme: Phosphatidylglycerophosphatase GEP4, mitochondrial (GEP4)
4. PG(16:0/16:0) + CDP-DG(15:1(11Z)/27:1(11Z)) => Cytidine monophosphate + Hydrogen Ion + CL(14:1(9Z)/14:1(11Z)/15:1(11Z)/27:1(11Z)); enzyme: Cardiolipin synthase (CRD1)
5. CL(14:1(9Z)/14:1(11Z)/15:1(11Z)/27:1(11Z)) => 1-MLCL(0:0/16:0/16:0/16:0); enzyme: Cld1p (N1P9W4)
6. 2-MLCL(16:0/16:0/16:0/0:0) => CL(14:1(9Z)/14:1(11Z)/15:1(11Z)/27:1(11Z)); enzyme: Taz1p (N1NWI7)

## Proteins
Probable 1-acyl-sn-glycerol-3-phosphate acyltransferase (SLC1, YDL052C, P33333); Glycerol-3-phosphate O-acyltransferase 1 (GPT1, YBL011W, P32784); Glycerol-3-phosphate O-acyltransferase 2 (GPT2, YKR067W, P36148); Lysophospholipid acyltransferase (ALE1, YOR175C, Q08548); CDP-diacylglycerol--glycerol-3-phosphate 3-phosphatidyltransferase (PGS1, YCL004W, P25578); Phosphatidate cytidylyltransferase (CDS1, YBR029C, P38221); Cardiolipin synthase (CRD1, YDL142C, Q07560); Lipase 5 (TGL5, YOR081C, Q12043); Lipase 4 (TGL4, YKR089C, P36165); Phosphatidylglycerophosphatase GEP4, mitochondrial (GEP4, YHR100C, P38812); Taz1p (N1NWI7); Cld1p (N1P9W4); Mitochondrial distribution and morphology protein 35 (MDM35, YKL053C-A, O60200); Mitochondrial distribution and morphology protein 10 (MDM10, YAL010C, P18409); Maintenance of mitochondrial morphology protein 1 (MMM1, YLL006W, P41800); Mitochondrial distribution and morphology protein 34 (MDM34, YGL219C, P53083); Phosphatidate cytidylyltransferase, mitochondrial (TAM41, YGR046W, P53230); Protein UPS1, mitochondrial (UPS1, YLR193C, Q05776); Lysophosphatidic acid:oleoyl-CoA acyltransferase 1 (LOA1, YPR139C, Q06508); Mitochondrial distribution and morphology protein 12 (MDM12, YOL009C, Q92328)

## Metabolites
Coenzyme A; Glycerol 3-phosphate; Pyrophosphate; LPA(16:0/0:0); Cytidine triphosphate; Palmityl-CoA; Dihydroxyacetone phosphate; Cytidine monophosphate; NADPH; NADP; hexadec-2-enoyl-CoA; palmitoyl-CoA; hydron; water; phosphate; PA(16:0/16:1(9Z)); CL(14:1(9Z)/14:1(11Z)/15:1(11Z)/27:1(11Z)); 1-MLCL(0:0/16:0/16:0/16:0); 2-MLCL(16:0/16:0/16:0/0:0); CDP-DG(14:1(9Z)/14:1(11Z)); CDP-DG(15:1(11Z)/27:1(11Z)); PA(14:1(9Z)/14:1(11Z)); PGP(16:0/16:0); PG(16:0/16:0); Glycerone phosphate